EMBL GEMs Streptococcus uberis 0140J: Inorganic Ion Transport and Metabolism
Organism: Streptococcus uberis 0140J
28 reactions and 7 genes.
The model file names no subsystems; reactions are grouped by the subsystem or pathway that their identifiers have in BiGG, VMH, KEGG or MetaCyc, so a group may be only a fragment of its pathway.

1. Aerobactin reductase (ARBTNR3)
   2 Aerobactin + Reduced riboflavin => 2 Aerobactin minus Fe3 + 2 Fe2+ + 2 H+ + Riboflavin  (cytosol)

2. Aerobactin secretion (to periplasm) (ARBTNtpp)
   Aerobactin minus Fe3 [cytosol] + H+ [periplasm] => H+ [cytosol] + Aerobactin minus Fe3 [periplasm]

3. Iron (Fe+2) transport out via proton antiport (periplasm) (FE2t3pp)
   Fe2+ [cytosol] + H+ [periplasm] => H+ [cytosol] + Fe2+ [periplasm]
   Genes: WP_012658487.1

4. Iron (+2) transport in via permease (no H+) (FE2tpp)
   Fe2+ [periplasm] => Fe2+ [cytosol]
   Genes: WP_012658610.1

5. Chloride transport out via proton antiport (2:1) (periplasm) (CLt3_2pp)
   H+ [cytosol] + 2 Chloride [periplasm] => 2 Chloride [cytosol] + H+ [periplasm]
   Genes: WP_012658335.1 or WP_012658704.1

6. Copper transport in via permease (no H+) (CU2tpp)
   Cu2+ [periplasm] => Cu2+ [cytosol]
   Genes: WP_012658610.1

7. FMNH2-dependent monooxygenase (methanesulfonate) (FDMO2), EC 1.14.14.5
   Reduced FMN + Methanesulfonate + O2 => Formaldehyde + FMN + H+ + H2O + Sulfite  (cytosol)

8. Fe-enterobactin transport via ABC system (periplasm) (FEENTERabcpp), EC 3.6.3.34
   ATP [cytosol] + H2O [cytosol] + Fe-enterobactin [periplasm] => ADP [cytosol] + Fe-enterobactin [cytosol] + H+ [cytosol] + Phosphate [cytosol]

9. Fe-enterobactin reduction (Fe(III)-unloading) (FEENTERR3)
   2 Fe-enterobactin + Reduced riboflavin => 2 Enterochelin + 2 Fe2+ + 2 H+ + Riboflavin  (cytosol)

10. Enterochelin transport (secretion periplasm) (FEENTERtex)
   Enterochelin [periplasm] + H+ [periplasm] => H+ [cytosol] + Enterochelin [extracellular space]

11. Potassium transport in via proton symport (periplasm) (Kt2pp)
   H+ [periplasm] + Potassium [periplasm] => H+ [cytosol] + Potassium [cytosol]
   Genes: WP_041817644.1

12. Magnesium (Mg+2) transport in/out via proton antiport (periplasm) (MG2t3_2pp)
   2 H+ [cytosol] + Magnesium [periplasm] <=> Magnesium [cytosol] + 2 H+ [periplasm]

13. Magnesium (Mg+2) ABC transporter (ubtake, periplasm) (MG2uabcpp), EC 3.6.3.2
   ATP [cytosol] + H2O [cytosol] + Magnesium [periplasm] => ADP [cytosol] + H+ [cytosol] + Magnesium [cytosol] + Phosphate [cytosol]
   Genes: WP_012658135.1

14. Ammonia reversible transport (periplasm) (NH4tpp)
   Ammonium [periplasm] <=> Ammonium [cytosol]
   Genes: none (spontaneous)

15. Phosphate reversible transport via symport (periplasm) (PIt2rpp)
   H+ [periplasm] + Phosphate [periplasm] <=> H+ [cytosol] + Phosphate [cytosol]

16. Salmochelin S4 Fe III transport via ABC system periplasm (SALCHS4FEabcpp)
   ATP [cytosol] + H2O [cytosol] + Salmochelin-S4-Fe-III [periplasm] => ADP [cytosol] + H+ [cytosol] + Phosphate [cytosol] + Salmochelin-S4-Fe-III [cytosol]

17. Salmochelin S4 Fe III reduction Fe III unloading (SALCHS4FER3)
   Reduced riboflavin + 2 Salmochelin-S4-Fe-III => 2 Fe2+ + 2 H+ + Riboflavin + 2 Salmochelin-S4  (cytosol)

18. Salmochelin S4 transport secretion periplasm (SALCHS4tex)
   H+ [periplasm] + Salmochelin-S4 [periplasm] => H+ [cytosol] + Salmochelin-S4 [extracellular space]

19. Cadmium (Cd+2) transport out via proton antiport (periplasm) (CD2t3pp)
   Cadmium [cytosol] + H+ [periplasm] => H+ [cytosol] + Cadmium [periplasm]
   Genes: WP_012658487.1 or WP_080502315.1

20. Cadmium (+2) transport in via permease (no H+) (CD2tpp)
   Cadmium [periplasm] => Cadmium [cytosol]
   Genes: WP_012658610.1

21. Cobalt (Co+2) transport out via proton antiport (periplasm) (COBALT2t3pp)
   Co2+ [cytosol] + H+ [periplasm] => H+ [cytosol] + Co2+ [periplasm]
   Genes: WP_012658487.1 or WP_080502315.1

22. Cobalt transport in via permease (no H+) (COBALT2tpp)
   Co2+ [periplasm] => Co2+ [cytosol]
   Genes: WP_012658610.1

23. Manganese (Mn+2) transport out via proton antiport (periplasm) (MN2t3pp)
   Mn2+ [cytosol] + H+ [periplasm] => H+ [cytosol] + Mn2+ [periplasm]
   Genes: WP_012658487.1 or WP_080502315.1

24. Manganese transport in via permease (no H+) (MN2tpp)
   Mn2+ [periplasm] => Mn2+ [cytosol]
   Genes: WP_012658610.1

25. Nickle (Ni+2) transport out via proton antiport (periplasm) (NI2t3pp)
   Nickel [cytosol] + H+ [periplasm] => H+ [cytosol] + Nickel [periplasm]
   Genes: WP_012658487.1 or WP_080502315.1

26. Nickel (+2) transport in via permease (no H+) (NI2tpp)
   Nickel [periplasm] => Nickel [cytosol]

27. Zinc (Zn+2) transport out via proton antiport (periplasm) (ZN2t3pp)
   Zinc [cytosol] + H+ [periplasm] => H+ [cytosol] + Zinc [periplasm]
   Genes: WP_012658487.1 or WP_080502315.1

28. Zinc transport in via permease (no H+) (ZN2tpp)
   Zinc [periplasm] => Zinc [cytosol]
   Genes: WP_012658610.1